Reactions with no subsystem in Escherichia coli str. K-12 substr. MG1655
Subsystem of eco_living2 (igem2016-uoft-drylab/gol_FBA), a genome-scale metabolic model of Escherichia coli str. K-12 substr. MG1655. It holds 3 reactions.

1. E. coli biomass objective function (iJO1366) - WT - with 53.95 GAM estimate
   0.000605 two disacharide linked murein units, tripeptide crosslinked tetrapeptide (A2pm->D-ala) (middle of chain) [periplasm] + 0.004439 Phosphatidylglycerol (dihexadec-9-enoyl, n-C16:1) [cytoplasm] + 5.5e-05 Undecaprenyl diphosphate [cytoplasm] + 0.000324 Zinc [cytoplasm] + 0.002288 Phosphatidylglycerol (dioctadec-11-enoyl, n-C18:1) [cytoplasm] + 0.000223 Reduced glutathione [cytoplasm] + 0.000223 Thiamine diphosphate [cytoplasm] + 0.209121 GTP [cytoplasm] + 0.004952 Calcium [cytoplasm] + 0.000673 three disacharide linked murein units (tetrapeptide crosslinked tetrapeptide (A2pm->D-ala) & tetrapeptide corsslinked tetrapeptide (A2pm->D-ala)) (middle of chain) [periplasm] + 2.5e-05 [2Fe-2S] iron-sulfur cluster [cytoplasm] + 0.001345 two linked disacharide tripeptide murein units (uncrosslinked, middle of chain) [periplasm] + 0.008253 magnesium [cytoplasm] + 0.002944 cardiolipin (tetrahexadecanoyl, n-C16:0) [periplasm] + 48.7529 H2O [cytoplasm] + 0.00229 cardiolipin (tetrahexadec-9-enoyl, n-C16:1) [periplasm] + 0.00118 cardiolipin (tetraoctadec-11-enoyl, n-C18:1) [periplasm] + 0.005381 two linked disacharide tetrapeptide murein units (uncrosslinked, middle of chain) [periplasm] + 0.005448 two disacharide linked murein units, tetrapeptide corsslinked tetrapeptide (A2pm->D-ala) (middle of chain) [periplasm] + 0.03327 Putrescine [cytoplasm] + 0.28742 L-Arginine [cytoplasm] + 0.000223 5,10-Methylenetetrahydrofolate [cytoplasm] + 0.214798 L-Proline [cytoplasm] + 0.000223 Riboflavin [cytoplasm] + 0.180021 L-Phenylalanine [cytoplasm] + 0.000223 Protoheme [cytoplasm] + 0.000658 Mn2+ [cytoplasm] + 0.234232 L-Asparagine [cytoplasm] + 0.000223 chorismate [cytoplasm] + 0.000223 10-Formyltetrahydrofolate [cytoplasm] + 0.012747 phosphatidylethanolamine (dioctadec-11-enoyl, n-C18:1) [periplasm] + 0.234232 L-Aspartate [cytoplasm] + 7e-06 Molybdate [cytoplasm] + 0.024805 dTTP [cytoplasm] + 7e-06 molybdopterin cytosine dinucleotide [cytoplasm] + 0.000223 Heme O [cytoplasm] + 7e-06 molybdopterin guanine dinucleotide [cytoplasm] + 0.140101 UTP [cytoplasm] + 54.12 ATP [cytoplasm] + 0.411184 L-Valine [cytoplasm] + 0.000223 Menaquinol 8 [cytoplasm] + 0.000223 Adenosylcobalamin [cytoplasm] + 0.092056 L-Histidine [cytoplasm] + 0.000223 Pyridoxal 5'-phosphate [cytoplasm] + 0.282306 L-Isoleucine [cytoplasm] + 0.000116 bis-molybdopterin guanine dinucleotide [cytoplasm] + 0.18569 potassium [cytoplasm] + 0.004952 Chloride [cytoplasm] + 4.5e-05 NADH [cytoplasm] + 0.000223 2-Demethylmenaquinol 8 [cytoplasm] + 0.000223 Enterochelin [cytoplasm] + 0.000223 Siroheme [cytoplasm] + 0.000223 Ubiquinol-8 [cytoplasm] + 0.000223 S-Adenosyl-L-methionine [cytoplasm] + 2.4e-05 Co2+ [cytoplasm] + 0.001787 NAD+ [cytoplasm] + 0.437778 L-Leucine [cytoplasm] + 0.000112 NADP+ [cytoplasm] + 0.255712 L-Glutamine [cytoplasm] + 0.000223 FAD [cytoplasm] + 0.000335 NADPH [cytoplasm] + 0.499149 L-Alanine [cytoplasm] + 0.025612 dCTP [cytoplasm] + 0.012379 Ammonium [cytoplasm] + 0.149336 L-Methionine [cytoplasm] + 0.255712 L-Glutamate [cytoplasm] + 0.004126 Sulfate [cytoplasm] + 0.006744 Spermidine [cytoplasm] + 0.006388 Fe2+ [cytoplasm] + 0.000223 5-Methyltetrahydrofolate [cytoplasm] + 0.024732 phosphatidylethanolamine (dihexadec-9enoyl, n-C16:1) [periplasm] + 0.007428 Fe3+ [cytoplasm] + 3e-06 lipoate (protein bound) [cytoplasm] + 0.246506 L-Threonine [cytoplasm] + 0.129799 CTP [cytoplasm] + 0.055234 L-Tryptophan [cytoplasm] + 0.008151 core oligosaccharide lipid A [extracellular] + 0.333448 L-Lysine [cytoplasm] + 0.595297 Glycine [cytoplasm] + 0.209684 L-Serine [cytoplasm] + 9.8e-05 Succinyl-CoA [cytoplasm] + 0.000223 5,6,7,8-Tetrahydrofolate [cytoplasm] + 0.031798 phosphatidylethanolamine (dihexadecanoyl, n-C16:0) [periplasm] + 0.025612 dGTP [cytoplasm] + 0.004892 Phosphatidylglycerol (dihexadecanoyl, n-C16:0) [periplasm] + 3.1e-05 Malonyl-CoA [cytoplasm] + 0.003805 Phosphatidylglycerol (dihexadec-9-enoyl, n-C16:1) [periplasm] + 0.000674 Cu2+ [cytoplasm] + 0.000248 [4Fe-4S] iron-sulfur cluster [cytoplasm] + 0.001961 Phosphatidylglycerol (dioctadec-11-enoyl, n-C18:1) [periplasm] + 0.133993 L-Tyrosine [cytoplasm] + 0.000307 nickel [cytoplasm] + 0.088988 L-Cysteine [cytoplasm] + 0.154187 Glycogen [cytoplasm] + 0.000168 CoA [cytoplasm] + 0.012366 phosphatidylethanolamine (dihexadecanoyl, n-C16:0) [cytoplasm] + 0.009618 phosphatidylethanolamine (dihexadec-9enoyl, n-C16:1) [cytoplasm] + 0.004957 phosphatidylethanolamine (dioctadec-11-enoyl, n-C18:1) [cytoplasm] + 0.024805 dATP [cytoplasm] + 0.005707 Phosphatidylglycerol (dihexadecanoyl, n-C16:0) [cytoplasm] + 2e-06 Biotin [cytoplasm] + 0.000279 Acetyl-CoA [cytoplasm] → 53.95 H+ [cytoplasm] + 53.9459 Phosphate [cytoplasm] + 53.95 ADP [cytoplasm] + 0.749831 Diphosphate [cytoplasm]

2. E. coli biomass objective function (iJO1366) - core - with 53.95 GAM estimate
   0.000223 S-Adenosyl-L-methionine [cytoplasm] + 0.423162 L-Valine [cytoplasm] + 0.006715 Fe2+ [cytoplasm] + 0.137896 L-Tyrosine [cytoplasm] + 0.013013 Ammonium [cytoplasm] + 0.000223 10-Formyltetrahydrofolate [cytoplasm] + 2.5e-05 Co2+ [cytoplasm] + 0.054154 phosphatidylethanolamine (dihexadec-9enoyl, n-C16:1) [cytoplasm] + 0.133508 CTP [cytoplasm] + 0.513689 L-Alanine [cytoplasm] + 5.5e-05 Undecaprenyl diphosphate [cytoplasm] + 0.185265 L-Phenylalanine [cytoplasm] + 0.241055 L-Aspartate [cytoplasm] + 0.000341 Zinc [cytoplasm] + 0.195193 potassium [cytoplasm] + 7e-06 Molybdate [cytoplasm] + 0.000709 Cu2+ [cytoplasm] + 0.005205 Chloride [cytoplasm] + 0.000223 2-Octaprenyl-6-hydroxyphenol [cytoplasm] + 0.00026 [4Fe-4S] iron-sulfur cluster [cytoplasm] + 0.045946 phosphatidylethanolamine (dihexadecanoyl, n-C16:0) [periplasm] + 0.241055 L-Asparagine [cytoplasm] + 0.215096 GTP [cytoplasm] + 0.000447 NADP+ [cytoplasm] + 0.26316 L-Glutamine [cytoplasm] + 0.000323 nickel [cytoplasm] + 0.000223 FAD [cytoplasm] + 0.144104 UTP [cytoplasm] + 0.027017 dCTP [cytoplasm] + 54.1248 ATP [cytoplasm] + 0.000223 5,6,7,8-Tetrahydrofolate [cytoplasm] + 0.001831 NAD+ [cytoplasm] + 0.005205 Calcium [cytoplasm] + 0.26316 L-Glutamate [cytoplasm] + 0.004338 Sulfate [cytoplasm] + 0.027017 dGTP [cytoplasm] + 2.6e-05 [2Fe-2S] iron-sulfur cluster [cytoplasm] + 0.000223 5,10-Methylenetetrahydrofolate [cytoplasm] + 0.094738 L-Histidine [cytoplasm] + 0.000576 CoA [cytoplasm] + 0.017868 phosphatidylethanolamine (dihexadecanoyl, n-C16:0) [cytoplasm] + 0.008675 magnesium [cytoplasm] + 48.6015 H2O [cytoplasm] + 0.000223 Pyridoxal 5'-phosphate [cytoplasm] + 0.007808 Fe3+ [cytoplasm] + 0.000223 Thiamine diphosphate [cytoplasm] + 0.09158 L-Cysteine [cytoplasm] + 0.295792 L-Arginine [cytoplasm] + 0.02106 phosphatidylethanolamine (dihexadec-9enoyl, n-C16:1) [periplasm] + 0.221055 L-Proline [cytoplasm] + 0.026166 dTTP [cytoplasm] + 0.000122 bis-molybdopterin guanine dinucleotide [cytoplasm] + 0.000223 Siroheme [cytoplasm] + 0.215792 L-Serine [cytoplasm] + 0.153686 L-Methionine [cytoplasm] + 0.013894 two disacharide linked murein units, pentapeptide crosslinked tetrapeptide (A2pm->D-ala) (middle of chain) [periplasm] + 0.056843 L-Tryptophan [cytoplasm] + 0.000223 Protoheme [cytoplasm] + 0.450531 L-Leucine [cytoplasm] + 0.343161 L-Lysine [cytoplasm] + 0.000223 Riboflavin [cytoplasm] + 0.000691 Mn2+ [cytoplasm] + 0.290529 L-Isoleucine [cytoplasm] + 0.026166 dATP [cytoplasm] + 2e-06 Biotin [cytoplasm] + 0.612638 Glycine [cytoplasm] + 0.253687 L-Threonine [cytoplasm] + 0.019456 KDO(2)-lipid IV(A) [extracellular] → 53.95 H+ [cytoplasm] + 53.9457 Phosphate [cytoplasm] + 53.95 ADP [cytoplasm] + 0.773903 Diphosphate [cytoplasm]

3. B-Gal Cleavage Of CPRG
   chlorophenol-red-B-D-galactopyranoside + H2O → Chlorophenol Red + Beta-D-Galactose  (cytoplasm)